Thiamine metabolism in Pseudomonas putida KT2440
Subsystem of model_ppu4 (SystemsBioinformatics/pub-data), a genome-scale metabolic model of Pseudomonas putida KT2440. It holds 3 reactions and 3 genes.

reaction | equation | compartment | EC | gene rule | PMID
006340: R00615 (Thiamindiphosphate+H2O<=>Thiaminmonophosphate+Orthophosphate) | Thiamin diphosphate + H2O <=> Thiamin monophosphate + Orthophosphate | C 00001 | - | PP_5191 | -
004870: R07463 (Glycine+Oxygen<=>Iminoglycine+Hydrogenperoxide) | Glycine + Oxygen <=> Iminoglycine + Hydrogen peroxide | C 00001 | - | PP_4457 | -
004887: R07460 ([Enzyme]-cysteine+L-Cysteine<=>[Enzyme]-S-sulfanylcysteine+L-Alanine) | [Enzyme]-cysteine + L-Cysteine <=> L-Alanine + [Enzyme]-S-sulfanylcysteine | C 00001 | - | PP_2435 | -